Vancomycin resistance - Pseudomonas fluorescens UK4
KEGG pathway pfn01502
Organism: Pseudomonas fluorescens UK4 (Prokaryotes > Bacteria > other Gammaproteobacteria > Pseudomonas)
Genes are placed on KEGG's reference pathway by orthology. The organism may not use every step.
Class: Human Diseases > Drug resistance: antimicrobial

Vancomycin (VCM) is a glycopeptide antibiotic agent that inhibits the synthesis of peptidolgycan in the production of bacterial cell walls. It is active in most Gram-positive bacteria and acts by binding to the D-Ala-D-Ala C-terminus of pentapeptide, thus blocking the addition of subunits to the peptidoglycan backbone. The resistance to VCM was first described among enterococci in the late 1980s in Europe. Subsequently, vancomycin-resistant enteococci (VRE) have been observed in many countries. The genes encoding resistance are carried on plasmids that can tranfer themselves from cell to cell and on tranponsons that can jump from plamids to the chromosome. Up to now, at least six resistance operon types are characterized, namely VanA, VanB, VanC, VanD, VanE and VanG. The VanA and VanB operons are detected on plasmids or in the chromosome, whereas the rest are found in the chromosome. In addition, Streptomyces, which is non-pathogenic, non-glycopeptide-producing actinomycete, also shows high-level resistance to VCM. In Streptomyces, novel genes (vanK and vanJ) are characterized with no counterparts found in the resistance clusters of pathogenic bacteria. The expression of vancomycin resistance pathway is induced by the VanS-VanR two component system, and D-Ala-D-Lac or D-Ala-D-Ser dipsipeptides are formed in place of D-Ala-D-Ala dipeptide. Thus, VCM cannot bind to pentadepsipeptide[D-Lac] or pentadepsipeptide[D-Ser]. The D-Ala-D-Lac variation shows high levels of resistance to VCM, especially in VanA type, wheras the D-Ala-D-Ser variation shows low levels of resistance. The modified pepidoglycan can interact with cross-linking enzymes (PBPs), thus cell wall is successfully formed.

Genes:
- HZ99_12100: D-alanine--D-alanine ligase [K01921; EC 6.3.2.4]
- HZ99_22600: D-alanine--D-alanine ligase [K01921; EC 6.3.2.4]
- alr (HZ99_16865): alanine racemase [K01775; EC 5.1.1.1]
- HZ99_12130: UDP-N-acetylmuramoyl-tripeptide--D-alanyl-D-alanine ligase [K01929; EC 6.3.2.10]
- HZ99_12125: phospho-N-acetylmuramoyl-pentapeptide-transferase [K01000; EC 2.7.8.13]
- murG (HZ99_12110): UDP-diphospho-muramoylpentapeptide beta-N-acetylglucosaminyltransferase [K02563; EC 2.4.1.227]
